ZS_bin_18_pep (JianfengLiu1/Biohydrogen_GEMs_iMeta): Amino Acid Metabolism
Organism: an organism or community that the file does not name
17 reactions and 3 genes.
The model file names no subsystems; reactions are grouped by the subsystem or pathway that their identifiers have in BiGG, VMH, KEGG or MetaCyc, so a group may be only a fragment of its pathway.

- L-Alanine + H2O + NAD+ => H+ + NADH + Ammonium + Pyruvate in the cytosol. L-alanine dehydrogenase (EC 1.4.1.1), encoded by ZS_bin_18_GM000667.
- Acetyl-CoA + H2O + Pyruvate => Citramalate + CoA + H+ in the cytosol. Citramalate synthase, no gene assigned.
- Citramalate <=> Citraconate + H2O in the cytosol. Citramalate dehydratase, no gene assigned.
- Citraconate + H2O <=> D-erythro-3-Methylmalate in the cytosol. 3-methylmalate hydratase (EC 4.2.1.35), no gene assigned.
- H2O + Proline-histidine-glutamine tripeptide => L-Glutamate + L-Histidine + L-Proline in the cytosol. Aminopeptidase, encoded by ZS_bin_18_GM000490.
- N2-Acetyl-L-ornithine + L-Glutamate <=> N-Acetyl-L-glutamate + Ornithine in the cytosol. Ornithine transacetylase (EC 2.3.1.35), no gene assigned.
- N-Acetyl-L-glutamate + ATP + H+ => N-Acetyl-L-glutamyl 5-phosphate + ADP in the cytosol. Acetylglutamate kinase, no gene assigned.
- H2O + Serine-glutamine-glycine tripeptide => L-Glutamate + Glycine + L-Serine in the cytosol. Aminopeptidase, encoded by ZS_bin_18_GM000490.
- Glyceraldehyde 3-phosphate + L-Glutamine + D-Ribulose 5-phosphate => L-Glutamate + 3 H2O + H+ + Phosphate + Pyridoxal 5'-phosphate in the cytosol. Pyridoxal-5-phosphate synthase, no gene assigned.
- H2O + L-Threonine O-3-phosphate <=> Phosphate + L-Threonine in the cytosol. Phospho-threonine phosphatase, encoded by ZS_bin_18_GM000522.
- ATP + Shikimate => ADP + Shikimate 5-phosphate + H+ in the cytosol. Shikimate kinase, no gene assigned.
- Phosphoenolpyruvate + Shikimate 5-phosphate <=> 5-O-(1-Carboxyvinyl)-3-phosphoshikimate + Phosphate in the cytosol. 3-phosphoshikimate 1-carboxyvinyltransferase, no gene assigned.
- 3-Carboxy-2-hydroxy-4-methylpentanoate + NAD+ => (2S)-2-isopropyl-3-oxosuccinate + H+ + NADH in the cytosol. 3-isopropylmalate dehydrogenase, no gene assigned.
- (2S)-2-isopropyl-3-oxosuccinate + H+ => 4-Methyl-2-oxopentanoate + CO2 in the cytosol. (2S)-2-isopropyl-3-oxosuccinate decarboxylation (spontaneous), no gene assigned.
- L-Aspartate + ATP + L-Citrulline => AMP + N(omega)-(L-Arginino)succinate + Diphosphate in the cytosol. Argininosuccinate synthase, reversible, no gene assigned.
- ATP + L-Homoserine => ADP + O-Phospho-L-homoserine in the cytosol. Homoserine kinase, no gene assigned.
- H2O + 1-(5-Phosphoribosyl)-ATP => Diphosphate + 1-(5-Phosphoribosyl)-AMP in the cytosol. Phosphoribosyl-ATP pyrophosphatase, no gene assigned.

Genes: ZS_bin_18_GM000667, ZS_bin_18_GM000490, ZS_bin_18_GM000522